One subsystem of iCN718 strain model 470.1763, a genome-scale metabolic model of Acinetobacter baumannii strain 470.1763: 3 reactions and 2 genes.

1. Trehalose-6-phosphate hydrolase, EC 3.2.1.122, 3.2.1.93
   H2O + Alpha,alpha'-Trehalose 6-phosphate => D-Glucose 6-phosphate + D-Glucose  (cytosol)

2. Alpha,alpha-trehalose-phosphate synthase (UDP-forming), EC 2.4.1.15
   D-Glucose 6-phosphate + UDPglucose <=> H+ + Alpha,alpha'-Trehalose 6-phosphate + UDP C9H11N2O12P2  (cytosol)
   Genes: ABAYE3007

3. Trehalose-phosphatase, EC 3.1.3.12
   H2O + Alpha,alpha'-Trehalose 6-phosphate => Phosphate + Trehalose  (cytosol)
   Genes: ABAYE3006

Genes: ABAYE3007, ABAYE3006

Subsystem: Starch and sucrose metabolism